# Metabolic pathways - Agrobacterium pusense CFBP5875 (part 6 of 8)
KEGG pathway rpus01100
Organism: Agrobacterium pusense CFBP5875 (Prokaryotes > Bacteria > Alphaproteobacteria > Agrobacterium)
The steps and any description are KEGG's general ones. This genome's genes are matched to them by orthology.

Further reactions
L-Glutamate <=> L-Glutamine. L-Glutamine + H2O <=> L-Glutamate + Ammonia (R00256, EC 3.5.1.2, 6.3.5.5). Catalysed by glutaminase: CFBP5875_07905; carbamoyl-phosphate synthase large subunit: carB; carbamoyl-phosphate synthase small subunit: carA; phosphoribosylformylglycinamidine synthase subunit PurQ / glutaminase: purQ.
L-Glutamate <=> D-Glutamate (R00260, EC 5.1.1.3). Catalysed by glutamate racemase: CFBP5875_07945.
2-Oxoglutarate <=> L-Glutamate. 2 L-Glutamate + NADP+ <=> L-Glutamine + 2-Oxoglutarate + NADPH + H+ (R00114, EC 1.4.1.13). Catalysed by glutamate synthase (NADPH) large chain: CFBP5875_13300, gltB; glutamate synthase (NADPH) small chain: CFBP5875_17520.
L-Glutamate <=> (S)-1-Pyrroline-5-carboxylate. (S)-1-Pyrroline-5-carboxylate + NAD+ + 2 H2O <=> L-Glutamate + NADH + H+ (R00707, EC 1.2.1.88). Catalysed by RHH-type transcriptional regulator, proline utilization regulon repressor / proline dehydrogenase / delta 1-pyrroline-5-carboxylate dehydrogenase: putA.
2-Oxoglutarate <=> L-Glutamate. L-Glutamate + NAD+ + H2O <=> 2-Oxoglutarate + Ammonia + NADH + H+ (R00243, EC 1.4.1.2). Catalysed by glutamate dehydrogenase: CFBP5875_12245.
Glyoxylate <=> Glycolate. Glycolate + NADP+ <=> Glyoxylate + NADPH + H+ (R00465, EC 1.1.1.79). Catalysed by glyoxylate/hydroxypyruvate reductase: CFBP5875_19745, CFBP5875_20900.
(4R)-4-Hydroxy-2-oxoglutarate <=> L-erythro-4-Hydroxyglutamate. L-erythro-4-Hydroxyglutamate + 2-Oxoglutarate <=> (4R)-4-Hydroxy-2-oxoglutarate + L-Glutamate (R05052, EC 2.6.1.1). Catalysed by aspartate aminotransferase: CFBP5875_09380.
L-erythro-4-Hydroxyglutamate <=> L-1-Pyrroline-3-hydroxy-5-carboxylate. L-1-Pyrroline-3-hydroxy-5-carboxylate + NAD+ + 2 H2O <=> L-erythro-4-Hydroxyglutamate + NADH + H+ (R04444, EC 1.2.1.88). Catalysed by RHH-type transcriptional regulator, proline utilization regulon repressor / proline dehydrogenase / delta 1-pyrroline-5-carboxylate dehydrogenase: putA.
L-erythro-4-Hydroxyglutamate <=> L-1-Pyrroline-3-hydroxy-5-carboxylate. L-1-Pyrroline-3-hydroxy-5-carboxylate + NADP+ + 2 H2O <=> L-erythro-4-Hydroxyglutamate + NADPH + H+ (R04445, EC 1.2.1.88). Catalysed by RHH-type transcriptional regulator, proline utilization regulon repressor / proline dehydrogenase / delta 1-pyrroline-5-carboxylate dehydrogenase: putA.
L-erythro-4-Hydroxyglutamate <=> L-4-Hydroxyglutamate semialdehyde. L-erythro-4-Hydroxyglutamate + NADH + H+ <=> L-4-Hydroxyglutamate semialdehyde + NAD+ + H2O (R05051, EC 1.2.1.88). Catalysed by RHH-type transcriptional regulator, proline utilization regulon repressor / proline dehydrogenase / delta 1-pyrroline-5-carboxylate dehydrogenase: putA.
(4R)-4-Hydroxy-2-oxoglutarate <=> L-erythro-4-Hydroxyglutamate. D-Aspartate + (4R)-4-Hydroxy-2-oxoglutarate <=> Oxaloacetate + L-erythro-4-Hydroxyglutamate (R05053, EC 2.6.1.21). Catalysed by D-alanine transaminase: CFBP5875_10945.
Glyoxylate <=> Glycolate. Glycolate + Acceptor <=> Glyoxylate + Reduced acceptor (R00476, EC 1.1.99.14). Catalysed by glycolate dehydrogenase FAD-linked subunit: CFBP5875_01830; glycolate dehydrogenase FAD-binding subunit: CFBP5875_01840; glycolate dehydrogenase iron-sulfur subunit: glcF.
Pyridoxine <=> Pyridoxine phosphate. ATP + Pyridoxine <=> ADP + Pyridoxine phosphate (R01909, EC 2.7.1.35). Catalysed by pyridoxine kinase: pdxY (CFBP5875_10830).
Glycine <=> L-Threonine. L-Threonine <=> Glycine + Acetaldehyde (R00751, EC 4.1.2.48). Catalysed by threonine aldolase: CFBP5875_17530.
L-Aspartate <=> D-Aspartate (R00491, EC 5.1.1.13). Catalysed by aspartate racemase: CFBP5875_19910.
Acetate <=> Acetyl adenylate. ATP + Acetate <=> Diphosphate + Acetyl adenylate (R00316, EC 6.2.1.1). Catalysed by acetyl-CoA synthetase: acs.
Acetyl adenylate <=> Acetyl-CoA. Acetyl adenylate + CoA <=> AMP + Acetyl-CoA (R00236, EC 6.2.1.1). Catalysed by acetyl-CoA synthetase: acs.
Acetaldehyde <=> Acetate. Acetaldehyde + NAD+ + H2O <=> Acetate + NADH + H+ (R00710, EC 1.2.1.3). Catalysed by aldehyde dehydrogenase (NAD+): CFBP5875_20890.
Acetaldehyde <=> Acetate. Acetaldehyde + NADP+ + H2O <=> Acetate + NADPH + H+ (R00711, EC 1.2.1.-). Catalysed by aldehyde dehydrogenase: CFBP5875_09510.
Methylphosphonate <=> alpha-D-Ribose 1-methylphosphonate 5-triphosphate. ATP + Methylphosphonate <=> alpha-D-Ribose 1-methylphosphonate 5-triphosphate + Adenine (R10185, EC 2.7.8.37). Catalysed by alpha-D-ribose 1-methylphosphonate 5-triphosphate synthase subunit PhnL: phnL (CFBP5875_13450); alpha-D-ribose 1-methylphosphonate 5-triphosphate synthase subunit PhnI: CFBP5875_13465; alpha-D-ribose 1-methylphosphonate 5-triphosphate synthase subunit PhnH: phnH (CFBP5875_13470); alpha-D-ribose 1-methylphosphonate 5-triphosphate synthase subunit PhnG: phnG (CFBP5875_13475).
alpha-D-Ribose 1-methylphosphonate 5-triphosphate <=> alpha-D-Ribose 1-methylphosphonate 5-phosphate. alpha-D-Ribose 1-methylphosphonate 5-triphosphate + H2O <=> alpha-D-Ribose 1-methylphosphonate 5-phosphate + Diphosphate (R10186, EC 3.6.1.63). Catalysed by alpha-D-ribose 1-methylphosphonate 5-triphosphate diphosphatase: CFBP5875_13415.
alpha-D-Ribose 1-methylphosphonate 5-phosphate <=> alpha-D-Ribose 1,2-cyclic phosphate 5-phosphate. alpha-D-Ribose 1-methylphosphonate 5-phosphate + S-Adenosyl-L-methionine + Reduced acceptor <=> alpha-D-Ribose 1,2-cyclic phosphate 5-phosphate + Methane + L-Methionine + 5'-Deoxyadenosine + Acceptor (R10204, EC 4.7.1.1). Catalysed by alpha-D-ribose 1-methylphosphonate 5-phosphate C-P lyase: CFBP5875_13460.
alpha-D-Ribose 1,2-cyclic phosphate 5-phosphate <=> D-Ribose 1,5-bisphosphate. alpha-D-Ribose 1,2-cyclic phosphate 5-phosphate + H2O <=> D-Ribose 1,5-bisphosphate (R10205, EC 3.1.4.55). Catalysed by phosphoribosyl 1,2-cyclic phosphate phosphodiesterase: CFBP5875_06175.
D-Ribose 1,5-bisphosphate <=> 5-Phospho-alpha-D-ribose 1-diphosphate. D-Ribose 1,5-bisphosphate + ATP <=> 5-Phospho-alpha-D-ribose 1-diphosphate + ADP (R06836, EC 2.7.4.23). Catalysed by ribose 1,5-bisphosphokinase: phnN (CFBP5875_13410).
Pyruvate <=> (R)-Lactate. (R)-Lactate + 2 Ferricytochrome c <=> Pyruvate + 2 Ferrocytochrome c + 2 H+ (R00197, EC 1.1.2.4). Catalysed by D-lactate dehydrogenase (cytochrome): CFBP5875_08730, CFBP5875_15720.
Pyruvate <=> Acetyl-CoA. Pyruvate + CoA + NAD+ <=> Acetyl-CoA + CO2 + NADH + H+ (R00209, EC 1.2.1.104). Catalysed by pyruvate dehydrogenase E1 component subunit alpha: pdhA (CFBP5875_05870); pyruvate dehydrogenase E1 component subunit beta: CFBP5875_05875; dihydrolipoyl dehydrogenase: lpdA, CFBP5875_11575; pyruvate dehydrogenase E2 component (dihydrolipoyllysine-residue acetyltransferase): CFBP5875_05880.
Pyruvate <=> (R)-Lactate. (R)-Lactate + NAD+ <=> Pyruvate + NADH + H+ (R00704, EC 1.1.1.28). Catalysed by D-lactate dehydrogenase: CFBP5875_18970.
Pyruvate <=> L-Cysteine. L-Cysteine + H2O <=> Hydrogen sulfide + Pyruvate + Ammonia (R00782, EC 4.4.1.13). Catalysed by cysteine-S-conjugate beta-lyase: CFBP5875_06515.
L-Cystine <=> Thiocysteine. L-Cystine + H2O <=> Pyruvate + Ammonia + Thiocysteine (R02408, EC 4.4.1.13). Catalysed by cysteine-S-conjugate beta-lyase: CFBP5875_06515.
L-Cysteate <=> 3-Sulfopyruvate. L-Cysteate + 2-Oxoglutarate <=> 3-Sulfopyruvate + L-Glutamate (R02433, EC 2.6.1.1). Catalysed by aspartate aminotransferase: CFBP5875_09380.
Pyruvate <=> D-Alanine. D-Alanine + 2-Oxoglutarate <=> Pyruvate + D-Glutamate (R01148, EC 2.6.1.21). Catalysed by D-alanine transaminase: CFBP5875_10945.
D-Alanine <=> D-Alanyl-D-alanine. ATP + 2 D-Alanine <=> ADP + Orthophosphate + D-Alanyl-D-alanine (R01150, EC 6.3.2.4). Catalysed by D-alanine-D-alanine ligase: CFBP5875_08885.
Pyruvate <=> D-Alanine. D-Amino acid + Pyruvate <=> 2-Oxo acid + D-Alanine (R01344, EC 2.6.1.21). Catalysed by D-alanine transaminase: CFBP5875_10945.
Pyruvate <=> Mercaptopyruvate. Mercaptopyruvate + Thioredoxin <=> Hydrogen sulfide + Pyruvate + Thioredoxin disulfide (R03105, EC 2.8.1.2). Catalysed by thiosulfate/3-mercaptopyruvate sulfurtransferase: sseA (CFBP5875_04990).
Pyruvate <=> Acetate. Pyruvate + Ubiquinone + H2O <=> Acetate + Ubiquinol + CO2 (R03145, EC 1.2.5.1). Catalysed by pyruvate dehydrogenase (quinone): CFBP5875_20650.
3-Sulfinylpyruvate <=> 3-Sulfino-L-alanine. 3-Sulfino-L-alanine + 2-Oxoglutarate <=> 3-Sulfinylpyruvate + L-Glutamate (R02619, EC 2.6.1.1). Catalysed by aspartate aminotransferase: CFBP5875_09380.
3-Sulfino-L-alanine <=> Sulfur dioxide. 3-Sulfino-L-alanine <=> L-Alanine + Sulfur dioxide (R00863, EC 4.1.1.12). Catalysed by aspartate 4-decarboxylase: CFBP5875_17910.
L-Cysteine + [Enzyme]-cysteine <=> [Enzyme]-S-sulfanylcysteine. [Enzyme]-cysteine + L-Cysteine <=> [Enzyme]-S-sulfanylcysteine + L-Alanine (R07460, EC 2.8.1.7). Catalysed by cysteine desulfurase: CFBP5875_07740.
Mercaptopyruvate <=> L-Cysteine. L-Cysteine + 2-Oxoglutarate <=> Mercaptopyruvate + Glutamate (R00896, EC 2.6.1.1). Catalysed by aspartate aminotransferase: CFBP5875_09380.
Methylglyoxal <=> Hydroxyacetone. Methylglyoxal + NADH + H+ <=> Hydroxyacetone + NAD+ (R10718, EC 1.1.1.-). Catalysed by methylglyoxal reductase: CFBP5875_18935.
Phosphoenolpyruvate <=> Pyruvate. Nucleoside triphosphate + Pyruvate <=> NDP + Phosphoenolpyruvate (R02320, EC 2.7.1.40). Catalysed by pyruvate kinase: pyk.
Oxaloacetate <=> L-Aspartate. L-Aspartate + H2O + Oxygen <=> Oxaloacetate + Ammonia + Hydrogen peroxide (R00357, EC 1.4.3.16). Catalysed by L-aspartate oxidase: CFBP5875_19995.
Glyoxylate <=> Glycolate. Glycolate + NAD+ <=> Glyoxylate + NADH + H+ (R00717, EC 1.1.1.26, 1.1.1.29). Catalysed by glyoxylate reductase: CFBP5875_12970; glycerate dehydrogenase: CFBP5875_18355.
2-Oxoglutarate <=> Succinyl-CoA. 2-Oxoglutarate + CoA + NAD+ <=> Succinyl-CoA + CO2 + NADH + H+ (R08549, EC 1.2.1.105). Catalysed by 2-oxoglutarate dehydrogenase E1 component: CFBP5875_11595; dihydrolipoyl dehydrogenase: lpdA, CFBP5875_11575; 2-oxoglutarate dehydrogenase E2 component (dihydrolipoamide succinyltransferase): odhB.
D-Glutamate <=> D-Glutamine. D-Glutamine + H2O <=> D-Glutamate + Ammonia (R01579, EC 3.5.1.2). Catalysed by glutaminase: CFBP5875_07905; phosphoribosylformylglycinamidine synthase subunit PurQ / glutaminase: purQ.
Succinate semialdehyde <=> 2,4-Dihydroxyhept-2-enedioate. Succinate semialdehyde + Pyruvate <=> 2,4-Dihydroxyhept-2-enedioate (R01647, EC 4.1.2.52). Catalysed by 4-hydroxy-2-oxoheptanedioate aldolase: CFBP5875_03805.
4-Hydroxybutanoic acid <=> Succinate semialdehyde. 4-Hydroxybutanoic acid + NAD+ <=> Succinate semialdehyde + NADH + H+ (R01644, EC 1.1.1.61). Catalysed by 4-hydroxybutyrate dehydrogenase: CFBP5875_23470.
2-Hydroxy-6-oxoocta-2,4,7-trienoate <=> 3-Vinylcatechol. 3-Vinylcatechol + Oxygen <=> 2-Hydroxy-6-oxoocta-2,4,7-trienoate (R05404, EC 1.13.11.2). Catalysed by catechol 2,3-dioxygenase: CFBP5875_02535, CFBP5875_03090.
2-Methylpropanoyl-CoA <=> 2-Methylprop-2-enoyl-CoA. 2-Methylpropanoyl-CoA + Acceptor <=> 2-Methylprop-2-enoyl-CoA + Reduced acceptor (R02661, EC 1.3.8.1, 1.3.8.7). Catalysed by butyryl-CoA dehydrogenase: CFBP5875_16330; acyl-CoA dehydrogenase: CFBP5875_11280.
2-Methylprop-2-enoyl-CoA <=> (S)-3-Hydroxyisobutyryl-CoA. 2-Methylprop-2-enoyl-CoA + H2O <=> (S)-3-Hydroxyisobutyryl-CoA (R04224, EC 4.2.1.17). Catalysed by enoyl-CoA hydratase: CFBP5875_14160; 3-hydroxyacyl-CoA dehydrogenase / enoyl-CoA hydratase / 3-hydroxybutyryl-CoA epimerase: CFBP5875_00720.
(S)-3-Hydroxyisobutyrate <=> (S)-Methylmalonate semialdehyde. (S)-3-Hydroxyisobutyrate + NAD+ <=> (S)-Methylmalonate semialdehyde + NADH + H+ (R05066, EC 1.1.1.31). Catalysed by 3-hydroxyisobutyrate dehydrogenase: mmsB (CFBP5875_20160).
(S)-Methylmalonate semialdehyde <=> Propanoyl-CoA. (S)-Methylmalonate semialdehyde + CoA + NAD+ <=> Propanoyl-CoA + CO2 + NADH + H+ (R00935, EC 1.2.1.27). Catalysed by malonate-semialdehyde dehydrogenase (acetylating) / methylmalonate-semialdehyde dehydrogenase: CFBP5875_13580.
(S)-Methylmalonate semialdehyde <=> Methylmalonate. (S)-Methylmalonate semialdehyde + NAD+ + H2O <=> Methylmalonate + NADH + H+ (R03869, EC 1.2.1.3). Catalysed by aldehyde dehydrogenase (NAD+): CFBP5875_20890.
(S)-Methylmalonate semialdehyde <=> L-3-Aminoisobutanoate. L-Alanine + (S)-Methylmalonate semialdehyde <=> Pyruvate + L-3-Aminoisobutanoate (R04187, EC 2.6.1.18). Catalysed by beta-alanine--pyruvate transaminase: CFBP5875_21400.
2-Methylpropanoyl-CoA <=> [Dihydrolipoyllysine-residue (2-methylpropanoyl)transferase] S-(2-methylpropanoyl)dihydrolipoyllysine. 2-Methylpropanoyl-CoA + Enzyme N6-(dihydrolipoyl)lysine <=> CoA + [Dihydrolipoyllysine-residue (2-methylpropanoyl)transferase] S-(2-methylpropanoyl)dihydrolipoyllysine (R02662, EC 2.3.1.168). Catalysed by 2-oxoisovalerate dehydrogenase E2 component (dihydrolipoyl transacylase): CFBP5875_16315.
D-Phenylalanine <=> Phenylpyruvate. D-Phenylalanine + H2O + Quinone <=> Phenylpyruvate + Ammonia + Hydroquinone (R01374, EC 1.4.5.1). Catalysed by D-amino-acid dehydrogenase: CFBP5875_21175, CFBP5875_21570.
D-Phenylalanine <=> Phenylpyruvate. D-Phenylalanine + 2-Oxoglutarate <=> Phenylpyruvate + D-Glutamate (R01582, EC 2.6.1.21). Catalysed by D-alanine transaminase: CFBP5875_10945.
2-Phenylacetamide <=> Phenylacetic acid. 2-Phenylacetamide + H2O <=> Phenylacetic acid + Ammonia (R02540, EC 3.5.1.4). Catalysed by amidase: CFBP5875_19290.
3-Fumarylpyruvate <=> Fumarate + Pyruvate. 3-Fumarylpyruvate + H2O <=> Fumarate + Pyruvate (R01085, EC 3.7.1.20). Catalysed by fumarylpyruvate hydrolase: CFBP5875_06060.
L-Phenylalanine <=> N-Acetyl-L-phenylalanine. Acetyl-CoA + L-Phenylalanine <=> CoA + N-Acetyl-L-phenylalanine (R00693, EC 2.3.1.53). Catalysed by L-phenylalanine/L-methionine N-acetyltransferase: CFBP5875_08840.
L-Phenylalanine <=> 2-Phenylacetamide. L-Phenylalanine + Oxygen <=> 2-Phenylacetamide + CO2 (R00698, EC 1.11.1.21). Catalysed by catalase-peroxidase: katG (CFBP5875_22265).
Mandelonitrile <=> Prunasin. Prunasin + H2O <=> Mandelonitrile + D-Glucose (R02558, EC 3.2.1.21). Catalysed by beta-glucosidase: CFBP5875_15230.
Prunasin <=> Amygdalin. Prunasin + D-Glucose <=> Amygdalin + H2O (R02985, EC 3.2.1.21). Catalysed by beta-glucosidase: CFBP5875_15230.
Quercetin <=> Isoquercitrin. Isoquercitrin + H2O <=> Quercetin + beta-D-Glucose (R13065, EC 3.2.1.21). Catalysed by beta-glucosidase: CFBP5875_15230.
4-Coumaryl alcohol <=> p-Hydroxyphenyl lignin (R04007, EC 1.11.1.21). Catalysed by catalase-peroxidase: katG.
Coniferyl alcohol <=> Guaiacyl lignin (R02596, EC 1.11.1.21). Catalysed by catalase-peroxidase: katG.
Sinapyl alcohol <=> Syringyl lignin (R03919, EC 1.11.1.21). Catalysed by catalase-peroxidase: katG.
Itaconate <=> Itaconyl-CoA. ATP + Itaconate + CoA <=> ADP + Orthophosphate + Itaconyl-CoA (R02404, EC 6.2.1.5). Catalysed by succinyl-CoA synthetase alpha subunit: sucD; succinyl-CoA synthetase beta subunit: sucC.
Glycerone phosphate <=> Methylglyoxal. Glycerone phosphate <=> Methylglyoxal + Orthophosphate (R01016, EC 4.2.3.3). Catalysed by methylglyoxal synthase: CFBP5875_13495.
2-Deoxy-5-keto-D-gluconic acid 6-phosphate <=> 2-Deoxy-5-keto-D-gluconic acid. 2-Deoxy-5-keto-D-gluconic acid + ATP <=> 2-Deoxy-5-keto-D-gluconic acid 6-phosphate + ADP (R05661, EC 2.7.1.92). Catalysed by 5-dehydro-2-deoxygluconokinase: iolC (CFBP5875_15070).
D-Fructose 6-phosphate <=> D-Fructose 1,6-bisphosphate. Diphosphate + D-Fructose 6-phosphate <=> Orthophosphate + D-Fructose 1,6-bisphosphate (R00764, EC 2.7.1.90). Catalysed by diphosphate-dependent phosphofructokinase: CFBP5875_08990.
D-Ribulose 5-phosphate <=> D-Ribulose. ATP + D-Ribulose <=> ADP + D-Ribulose 5-phosphate (R01526, EC 2.7.1.47). Catalysed by D-ribulokinase: CFBP5875_15385, CFBP5875_20800.
D-Ribulose <=> Ribitol. Ribitol + NAD+ <=> D-Ribulose + NADH + H+ (R01895, EC 1.1.1.56). Catalysed by ribitol 2-dehydrogenase: CFBP5875_20795.
GTP <=> GMP. GTP + H2O <=> GMP + Diphosphate (R00426, EC 3.6.1.9). Catalysed by nucleoside triphosphate diphosphatase: mazG.
GTP <=> Guanosine 3'-diphosphate 5'-triphosphate. ATP + GTP <=> AMP + Guanosine 3'-diphosphate 5'-triphosphate (R00429, EC 2.7.6.5). Catalysed by GTP diphosphokinase / guanosine-3',5'-bis(diphosphate) 3'-diphosphatase: CFBP5875_03875.
Guanosine 3'-diphosphate 5'-triphosphate <=> Guanosine 3',5'-bis(diphosphate). Guanosine 3'-diphosphate 5'-triphosphate + H2O <=> Guanosine 3',5'-bis(diphosphate) + Orthophosphate (R03409, EC 3.6.1.11, 3.6.1.40). Catalysed by exopolyphosphatase / guanosine-5'-triphosphate,3'-diphosphate pyrophosphatase: CFBP5875_01595, ppx (CFBP5875_04445).
Guanosine 3',5'-bis(diphosphate) <=> GDP. Guanosine 3',5'-bis(diphosphate) + H2O <=> GDP + Diphosphate (R00336, EC 3.1.7.2). Catalysed by GTP diphosphokinase / guanosine-3',5'-bis(diphosphate) 3'-diphosphatase: CFBP5875_03875.
GDP <=> GTP. GTP + Pyruvate <=> GDP + Phosphoenolpyruvate (R00430, EC 2.7.1.40). Catalysed by pyruvate kinase: pyk.
GTP <=> 3',5'-Cyclic GMP. GTP <=> 3',5'-Cyclic GMP + Diphosphate (R00434, EC 4.6.1.1). Catalysed by adenylate cyclase: CFBP5875_04470, CFBP5875_11320.
Guanine <=> GMP. GMP + Diphosphate <=> Guanine + 5-Phospho-alpha-D-ribose 1-diphosphate (R01229, EC 2.4.2.22, 2.4.2.8). Catalysed by hypoxanthine phosphoribosyltransferase: hpt (CFBP5875_16895); xanthine phosphoribosyltransferase: CFBP5875_07245.
Xanthine <=> Xanthosine 5'-phosphate. Xanthosine 5'-phosphate + Diphosphate <=> Xanthine + 5-Phospho-alpha-D-ribose 1-diphosphate (R02142, EC 2.4.2.22, 2.4.2.8). Catalysed by hypoxanthine phosphoribosyltransferase: hpt; xanthine phosphoribosyltransferase: CFBP5875_07245.
Xanthosine 5'-phosphate <=> Xanthosine. Xanthosine 5'-phosphate + H2O <=> Xanthosine + Orthophosphate (R02719, EC 3.1.3.5). Catalysed by 5'/3'-nucleotidase: surE; 5'-nucleotidase / UDP-sugar diphosphatase: CFBP5875_17460.
Xanthosine <=> Xanthine. Xanthosine + Orthophosphate <=> Xanthine + alpha-D-Ribose 1-phosphate (R02297, EC 2.4.2.1). Catalysed by purine-nucleoside phosphorylase: CFBP5875_13235.
dGTP <=> dGMP. dGTP + H2O <=> dGMP + Diphosphate (R01855, EC 3.6.1.-). Catalysed by XTP/dITP diphosphohydrolase: rdgB (CFBP5875_00015).
dGTP <=> Deoxyguanosine. dGTP + H2O <=> Deoxyguanosine + Triphosphate (R01856, EC 3.1.5.1). Catalysed by dGTPase: CFBP5875_07155.
Deoxyguanosine <=> dGMP. dGMP + H2O <=> Deoxyguanosine + Orthophosphate (R01968, EC 3.1.3.5, 3.1.3.89). Catalysed by 5'/3'-nucleotidase: surE; 5'-nucleotidase: CFBP5875_03990; 5'-nucleotidase / UDP-sugar diphosphatase: CFBP5875_17460.
Deoxyguanosine <=> Guanine. Deoxyguanosine + Orthophosphate <=> Guanine + 2-Deoxy-D-ribose 1-phosphate (R01969, EC 2.4.2.1). Catalysed by purine-nucleoside phosphorylase: CFBP5875_13235.
Dihydrofolate <=> Folate. Dihydrofolate + NAD+ <=> Folate + NADH + H+ (R02235, EC 1.5.1.3). Catalysed by dihydrofolate reductase: CFBP5875_08690.
Folate <=> Tetrahydrofolate. Tetrahydrofolate + 2 NAD+ <=> Folate + 2 NADH + 2 H+ (R00937, EC 1.5.1.3). Catalysed by dihydrofolate reductase: CFBP5875_08690.
Tetrahydrofolate <=> 10-Formyltetrahydrofolate. 10-Formyltetrahydrofolate + H2O <=> Formate + Tetrahydrofolate (R00944, EC 3.5.1.10). Catalysed by formyltetrahydrofolate deformylase: purU (CFBP5875_10700), purU (CFBP5875_15890).
Folinic acid <=> 5,10-Methenyltetrahydrofolate. ATP + Folinic acid + H+ <=> ADP + Orthophosphate + 5,10-Methenyltetrahydrofolate (R02301, EC 6.3.3.2). Catalysed by 5-formyltetrahydrofolate cyclo-ligase: CFBP5875_17255.
Tetrahydrofolate <=> 10-Formyltetrahydrofolate. L-Methionyl-tRNA + 10-Formyltetrahydrofolate <=> Tetrahydrofolate + N-Formylmethionyl-tRNA (R03940, EC 2.1.2.9). Catalysed by methionyl-tRNA formyltransferase: CFBP5875_00215.
Tetrahydrofolate <=> 5,10-Methenyltetrahydrofolate. 5'-Phosphoribosylglycinamide + 5,10-Methenyltetrahydrofolate + H2O <=> 5'-Phosphoribosyl-N-formylglycinamide + Tetrahydrofolate (R04326, EC 2.1.2.2). Catalysed by phosphoribosylglycinamide formyltransferase 1: CFBP5875_04420.
Folate <=> Tetrahydrofolate. Tetrahydrofolate + 2 NADP+ <=> Folate + 2 NADPH + 2 H+ (R00940, EC 1.5.1.3). Catalysed by dihydrofolate reductase: CFBP5875_08690.
Dihydrofolate <=> Folate. Dihydrofolate + NADP+ <=> Folate + NADPH + H+ (R02236, EC 1.5.1.3). Catalysed by dihydrofolate reductase: CFBP5875_08690.
L-Methionine <=> Methanethiol. O-Acetyl-L-homoserine + Methanethiol <=> L-Methionine + Acetate (R00651, EC 2.5.1.49). Catalysed by O-acetylhomoserine (thiol)-lyase: CFBP5875_05165.
Thiosulfate <=> Sulfite. Thiosulfate + Cyanide ion <=> Sulfite + Thiocyanate (R01931, EC 2.8.1.1). Catalysed by thiosulfate/3-mercaptopyruvate sulfurtransferase: sseA.
AMP <=> Adenine. AMP + H2O <=> Adenine + D-Ribose 5-phosphate (R00182, EC 3.2.2.4). Catalysed by AMP nucleosidase: amn (CFBP5875_03765).
Adenosine <=> Adenine. Adenosine + Orthophosphate <=> Adenine + alpha-D-Ribose 1-phosphate (R01561, EC 2.4.2.1). Catalysed by purine-nucleoside phosphorylase: CFBP5875_13235; purine-nucleoside/S-methyl-5'-thioadenosine phosphorylase / adenosine deaminase: pgeF.
AMP <=> Adenine. AMP + Diphosphate <=> Adenine + 5-Phospho-alpha-D-ribose 1-diphosphate (R00190, EC 2.4.2.7). Catalysed by adenine phosphoribosyltransferase: CFBP5875_09570.
ATP <=> AMP. ATP + H2O <=> AMP + Diphosphate (R00087, EC 3.6.1.9). Catalysed by nucleoside triphosphate diphosphatase: mazG.
ATP <=> 3',5'-Cyclic AMP. ATP <=> 3',5'-Cyclic AMP + Diphosphate (R00089, EC 4.6.1.1). Catalysed by adenylate cyclase: CFBP5875_04470, CFBP5875_11320.
3',5'-Cyclic AMP <=> AMP. 3',5'-Cyclic AMP + H2O <=> AMP (R00191, EC 3.1.4.53). Catalysed by 3',5'-cyclic-AMP phosphodiesterase: CFBP5875_00385, CFBP5875_09605.
dATP <=> dADP. dATP + Pyruvate <=> dADP + Phosphoenolpyruvate (R01138, EC 2.7.1.40). Catalysed by pyruvate kinase: pyk.
dADP <=> dAMP. ATP + dAMP <=> ADP + dADP (R01547, EC 2.7.4.3). Catalysed by adenylate kinase: CFBP5875_08185.
dAMP <=> Deoxyadenosine. dAMP + H2O <=> Deoxyadenosine + Orthophosphate (R02088, EC 3.1.3.5, 3.1.3.89). Catalysed by 5'/3'-nucleotidase: surE; 5'-nucleotidase: CFBP5875_03990; 5'-nucleotidase / UDP-sugar diphosphatase: CFBP5875_17460.
Deoxyadenosine <=> Deoxyinosine. Deoxyadenosine + H2O <=> Deoxyinosine + Ammonia (R02556, EC 3.5.4.4). Catalysed by adenosine deaminase: CFBP5875_13260.
Deoxyadenosine <=> Adenine. Deoxyadenosine + Orthophosphate <=> Adenine + 2-Deoxy-D-ribose 1-phosphate (R02557, EC 2.4.2.1). Catalysed by purine-nucleoside phosphorylase: CFBP5875_13235.
Methanesulfonic acid <=> Sulfite. Methanesulfonic acid + Reduced FMN + Oxygen <=> FMN + Sulfite + H2O + Formaldehyde (R10206, EC 1.14.14.34, 1.14.14.5). Catalysed by FMN reductase: CFBP5875_15770; alkanesulfonate monooxygenase: CFBP5875_15760, ssuD (CFBP5875_16100), CFBP5875_16115, CFBP5875_21740.
L-Methionine <=> Methanethiol. L-Methionine + H2O <=> Methanethiol + Ammonia + 2-Oxobutanoate (R00654, EC 4.4.1.11). Catalysed by methionine-gamma-lyase: CFBP5875_17670.
Cob(I)yrinate a,c diamide <=> Adenosyl cobyrinate a,c diamide. Cob(I)yrinate a,c diamide + ATP <=> Adenosyl cobyrinate a,c diamide + Triphosphate (R05220, EC 2.5.1.17). Catalysed by cob(I)alamin adenosyltransferase: CFBP5875_16835; cob(I)alamin adenosyltransferase: cobO.
1-(5'-Phosphoribosyl)-5-amino-4-imidazolecarboxamide <=> 5-Amino-4-imidazolecarboxyamide. 1-(5'-Phosphoribosyl)-5-amino-4-imidazolecarboxamide + Diphosphate <=> 5-Amino-4-imidazolecarboxyamide + 5-Phospho-alpha-D-ribose 1-diphosphate (R04378, EC 2.4.2.7). Catalysed by adenine phosphoribosyltransferase: CFBP5875_09570.
Hypoxanthine <=> Adenine. Adenine + H2O <=> Hypoxanthine + Ammonia (R01244, EC 3.5.4.2). Catalysed by adenine deaminase: ade (CFBP5875_09870), CFBP5875_15530.
Hypoxanthine <=> Deoxyinosine. Deoxyinosine + Orthophosphate <=> Hypoxanthine + 2-Deoxy-D-ribose 1-phosphate (R02748, EC 2.4.2.1). Catalysed by purine-nucleoside phosphorylase: CFBP5875_13235.
IMP <=> Hypoxanthine. IMP + Diphosphate <=> Hypoxanthine + 5-Phospho-alpha-D-ribose 1-diphosphate (R01132, EC 2.4.2.8). Catalysed by hypoxanthine phosphoribosyltransferase: hpt.
Dimethylallyl diphosphate <=> tRNA containing 6-isopentenyladenosine. Dimethylallyl diphosphate + tRNA adenine <=> Diphosphate + tRNA containing 6-isopentenyladenosine (R01122, EC 2.5.1.75). Catalysed by tRNA dimethylallyltransferase: miaA (CFBP5875_08650).
3-Methyl-2-oxobutanoic acid <=> [Dihydrolipoyllysine-residue (2-methylpropanoyl)transferase] S-(2-methylpropanoyl)dihydrolipoyllysine. 3-Methyl-2-oxobutanoic acid + Enzyme N6-(lipoyl)lysine <=> [Dihydrolipoyllysine-residue (2-methylpropanoyl)transferase] S-(2-methylpropanoyl)dihydrolipoyllysine + CO2 (R01701, EC 1.2.4.4). Catalysed by 2-oxoisovalerate dehydrogenase E1 component subunit alpha: CFBP5875_16325; 2-oxoisovalerate dehydrogenase E1 component subunit beta: CFBP5875_16320.
2-Oxobutanoate <=> 2-(alpha-Hydroxypropyl)thiamine diphosphate. 2-Oxobutanoate + Thiamin diphosphate <=> 2-(alpha-Hydroxypropyl)thiamine diphosphate + CO2 (R10996, EC 1.2.4.4). Catalysed by 2-oxoisovalerate dehydrogenase E1 component subunit alpha: CFBP5875_16325; 2-oxoisovalerate dehydrogenase E1 component subunit beta: CFBP5875_16320.
2-(alpha-Hydroxypropyl)thiamine diphosphate <=> Enzyme N6-(S-propyldihydrolipoyl)lysine. 2-(alpha-Hydroxypropyl)thiamine diphosphate + Enzyme N6-(lipoyl)lysine <=> Enzyme N6-(S-propyldihydrolipoyl)lysine + Thiamin diphosphate (R10997, EC 1.2.4.4). Catalysed by 2-oxoisovalerate dehydrogenase E1 component subunit alpha: CFBP5875_16325; 2-oxoisovalerate dehydrogenase E1 component subunit beta: CFBP5875_16320.
(S)-3-Methyl-2-oxopentanoic acid <=> [Dihydrolipoyllysine-residue (2-methylpropanoyl)transferase] S-(2-methylbutanoyl)dihydrolipoyllysine. (S)-3-Methyl-2-oxopentanoic acid + Enzyme N6-(lipoyl)lysine <=> [Dihydrolipoyllysine-residue (2-methylpropanoyl)transferase] S-(2-methylbutanoyl)dihydrolipoyllysine + CO2 (R04225, EC 1.2.4.4). Catalysed by 2-oxoisovalerate dehydrogenase E1 component subunit alpha: CFBP5875_16325; 2-oxoisovalerate dehydrogenase E1 component subunit beta: CFBP5875_16320.
(S)-2-Methylbutanoyl-CoA <=> [Dihydrolipoyllysine-residue (2-methylpropanoyl)transferase] S-(2-methylbutanoyl)dihydrolipoyllysine. (S)-2-Methylbutanoyl-CoA + Enzyme N6-(dihydrolipoyl)lysine <=> CoA + [Dihydrolipoyllysine-residue (2-methylpropanoyl)transferase] S-(2-methylbutanoyl)dihydrolipoyllysine (R03174, EC 2.3.1.168). Catalysed by 2-oxoisovalerate dehydrogenase E2 component (dihydrolipoyl transacylase): CFBP5875_16315.
alpha-D-Glucose <=> D-Fructose (R00878, EC 5.3.1.5). Catalysed by xylose isomerase: xylA (CFBP5875_15240).
D-Fructose <=> D-Fructose 6-phosphate. ATP + D-Fructose <=> ADP + D-Fructose 6-phosphate (R00760, EC 2.7.1.4). Catalysed by fructokinase: CFBP5875_00415.
D-Fructose 1-phosphate <=> Glycerone phosphate. D-Fructose 1-phosphate <=> Glycerone phosphate + D-Glyceraldehyde (R02568, EC 4.1.2.13). Catalysed by fructose-bisphosphate aldolase, class I: CFBP5875_17305.
D-Mannose <=> D-Mannose 6-phosphate. Protein N(pi)-phospho-L-histidine + D-Mannose <=> Protein histidine + D-Mannose 6-phosphate (R02630, EC 2.7.1.191). Catalysed by mannose PTS system EIIA component: CFBP5875_12745.
alpha-D-Glucose <=> beta-D-Glucose (R01602, EC 5.1.3.3). Catalysed by aldose 1-epimerase: CFBP5875_12020, CFBP5875_19920, CFBP5875_22710.
beta-D-Glucose <=> beta-D-Glucose 6-phosphate. ATP + beta-D-Glucose <=> ADP + beta-D-Glucose 6-phosphate (R01600, EC 2.7.1.2). Catalysed by glucokinase: CFBP5875_13490.
CTP <=> CMP. CTP + H2O <=> CMP + Diphosphate (R00515, EC 3.6.1.9, 3.6.1.-). Catalysed by nucleoside triphosphate diphosphatase: mazG; nucleoside triphosphate pyrophosphatase: CFBP5875_00870, CFBP5875_12600.
CMP <=> Cytidine. CMP + H2O <=> Cytidine + Orthophosphate (R00511, EC 3.1.3.5). Catalysed by 5'/3'-nucleotidase: surE; 5'-nucleotidase / UDP-sugar diphosphatase: CFBP5875_17460.
Cytidine <=> Uridine. Cytidine + H2O <=> Uridine + Ammonia (R01878, EC 3.5.4.5). Catalysed by cytidine deaminase: CFBP5875_13230.
Uracil <=> Cytosine. Cytosine + H2O <=> Uracil + Ammonia (R00974, EC 3.5.4.1). Catalysed by cytosine/creatinine deaminase: CFBP5875_20570.
Uracil <=> Pseudouridine 5'-phosphate. Uracil + D-Ribose 5-phosphate <=> Pseudouridine 5'-phosphate + H2O (R01055, EC 4.2.1.70). Catalysed by pseudouridylate synthase: CFBP5875_07990.
CDP <=> CMP. ATP + CMP <=> ADP + CDP (R00512, EC 2.7.4.25). Catalysed by CMP/dCMP kinase: CFBP5875_20030.
dCTP <=> dUTP. dCTP + H2O <=> dUTP + Ammonia (R02325, EC 3.5.4.13). Catalysed by dCTP deaminase: CFBP5875_00575.
dUDP <=> dUMP. ATP + dUMP <=> ADP + dUDP (R02098, EC 2.7.4.9). Catalysed by dTMP kinase: CFBP5875_06155.
L-Lysine <=> (3S)-3,6-Diaminohexanoate (R00461, EC 5.4.3.2). Catalysed by lysine 2,3-aminomutase: CFBP5875_11205.
D-Lysine <=> 6-Amino-2-oxohexanoate. D-Lysine + 2-Oxo acid <=> 6-Amino-2-oxohexanoate + D-Amino acid (R02851, EC 2.6.1.21). Catalysed by D-alanine transaminase: CFBP5875_10945.
L-Serine <=> Dehydroalanine. L-Serine <=> Dehydroalanine + H2O (R00590, EC 4.3.1.17). Catalysed by L-serine dehydratase: CFBP5875_07390.
L-Serine <=> 5,10-Methylenetetrahydromethanopterin. L-Serine + 5,6,7,8-Tetrahydromethanopterin <=> 5,10-Methylenetetrahydromethanopterin + Glycine + H2O (R09099, EC 2.1.2.1). Catalysed by glycine hydroxymethyltransferase: CFBP5875_04800.
D-Glycerate <=> 2-Hydroxy-3-oxopropanoate. D-Glycerate + NAD+ <=> 2-Hydroxy-3-oxopropanoate + NADH + H+ (R01745, EC 1.1.1.60). Catalysed by 2-hydroxy-3-oxopropionate reductase: CFBP5875_12100, CFBP5875_14690, CFBP5875_19925.
D-Glycerate <=> 2-Hydroxy-3-oxopropanoate. D-Glycerate + NADP+ <=> 2-Hydroxy-3-oxopropanoate + NADPH + H+ (R01747, EC 1.1.1.60). Catalysed by 2-hydroxy-3-oxopropionate reductase: CFBP5875_12100, CFBP5875_14690, CFBP5875_19925.
N-Acetyl-D-glucosamine <=> N-Acetyl-alpha-D-glucosamine 1-phosphate. N-Acetyl-D-glucosamine + ATP <=> N-Acetyl-alpha-D-glucosamine 1-phosphate + ADP (R08968, EC 2.7.1.162, 2.7.1.-). Catalysed by N-acetylmuramate 1-kinase: tsaE.
Chitobiose <=> N-Acetyl-D-glucosamine. Chitobiose + H2O <=> 2 N-Acetyl-D-glucosamine (R00022, EC 3.2.1.52). Catalysed by beta-N-acetylhexosaminidase: nagZ (CFBP5875_07140); hexosaminidase: CFBP5875_11400.
Uroporphyrinogen I <=> Coproporphyrinogen I. Uroporphyrinogen I <=> Coproporphyrinogen I + 4 CO2 (R04972, EC 4.1.1.37). Catalysed by uroporphyrinogen decarboxylase: CFBP5875_12590.
Heme <=> Heme O. Heme + H2O + trans,trans-Farnesyl diphosphate <=> Heme O + Diphosphate (R07411, EC 2.5.1.141). Catalysed by heme o synthase: CFBP5875_02370.
Heme O <=> Heme A. Heme O + H2O + 2 Acceptor <=> Heme A + 2 Reduced acceptor (R07412, EC 1.17.99.9). Catalysed by heme a synthase: CFBP5875_05125.
Hydroxyproline <=> L-1-Pyrroline-3-hydroxy-5-carboxylate. Hydroxyproline + NAD+ <=> L-1-Pyrroline-3-hydroxy-5-carboxylate + NADH + H+ (R03291, EC 1.5.1.2). Catalysed by pyrroline-5-carboxylate reductase: CFBP5875_09440, CFBP5875_19430.
Hydroxyproline <=> L-1-Pyrroline-3-hydroxy-5-carboxylate. Hydroxyproline + NADP+ <=> L-1-Pyrroline-3-hydroxy-5-carboxylate + NADPH + H+ (R03293, EC 1.5.1.2). Catalysed by pyrroline-5-carboxylate reductase: CFBP5875_09440, CFBP5875_19430.
alpha-D-Ribose 1-phosphate <=> D-Ribose 5-phosphate (R01057, EC 5.4.2.2, 5.4.2.7). Catalysed by phosphoglucomutase: CFBP5875_19875; phosphopentomutase: CFBP5875_13265.
UMP <=> UTP. UTP + H2O <=> UMP + Diphosphate (R00662, EC 3.6.1.9, 3.6.1.-). Catalysed by nucleoside triphosphate diphosphatase: mazG; nucleoside triphosphate pyrophosphatase: CFBP5875_00870, CFBP5875_12600.
